Transport, Outer Membrane in an organism or community that the file does not name
Subsystem of Caulo (uditakankananonononono/mega27-02-virtual-cell), a genome-scale metabolic model of an organism or community that the file does not name. It holds 96 reactions and 21 genes.
The model file names no subsystems; reactions are grouped by the subsystem or pathway that their identifiers have in BiGG, VMH, KEGG or MetaCyc, so a group may be only a fragment of its pathway.

- 2-Oxobutanoate [extracellular space] ⇌ 2-Oxobutanoate [periplasm]. 2-oxobutanoate transport via diffusion (extracellular to periplasm), encoded by CCNA_00201. MetaNetX MNXR94814.
- 3-Methylbutanoic acid [extracellular space] ⇌ 3-Methylbutanoic acid [periplasm]. 3-methylbutanoic acid transport via diffusion (extracellular to periplasm), encoded by CCNA_00201. MetaNetX MNXR94918.
- 4-Hydroxybenzaldehyde [extracellular space] ⇌ 4-Hydroxybenzaldehyde [periplasm]. 4-hydroxybenzaldehyde transport via diffusion (extracellular to periplasm), encoded by CCNA_00201. MetaNetX MNXR95006.
- 4-Hydroxybenzoate [extracellular space] ⇌ 4-Hydroxybenzoate [periplasm]. 4-Hydroxybenzoate transport (extracellular), encoded by CCNA_00201. MetaNetX MNXR95013.
- 6 acetylthiohexanoic acid [extracellular space] → 6 acetylthiohexanoic acid [periplasm]. 6 acetylthiohexanoic acid transport via diffusion  extracellular to periplasm, encoded by CCNA_02179.
- Arsenate [extracellular space] ⇌ Arsenate [periplasm]. Arsenate transporter (extracellular to periplasm), encoded by CCNA_00201. MetaNetX MNXR96076.
- Butanol [extracellular space] ⇌ Butanol [periplasm]. Butanol transport via diffusion (extracellular to periplasm), encoded by CCNA_00201. MetaNetX MNXR96338.
- Benzyl alcohol [periplasm] ⇌ Benzyl alcohol [extracellular space]. Benzyl alcohol transport via diffusion (extraorganism to periplasm), encoded by CCNA_00201. MetaNetX MNXR96361.
- Benzaldehyde [periplasm] ⇌ Benzaldehyde [extracellular space]. Benzaldehyde transport via diffusion (Extra-organism to periplasm), encoded by CCNA_00201. MetaNetX MNXR96364.
- Benzoate [extracellular space] ⇌ Benzoate [periplasm]. Benzoate transport via diffusion (extracellular to periplasm), encoded by CCNA_00201. Rhea 32811, 32812; MetaNetX MNXR96370.
- Chloramphenicol [periplasm] + H+ [periplasm] → Chloramphenicol [extracellular space] + H+ [cytosol]. Chloramphenicol transport via TolC system, encoded by (CCNA_00849 and CCNA_00850) or (CCNA_00850 and CCNA_00851 and CCNA_01379) or (CCNA_02404 and CCNA_03808 and CCNA_03809). MetaNetX MNXR96809.
- Chromate [extracellular space] ⇌ Chromate [periplasm]. Cromate transport via diffusion (extracellular to periplasm), encoded by CCNA_00201. Rhea 32819, 32820; MetaNetX MNXR96914.
- Copper [extracellular space] + H+ [periplasm] → Copper [periplasm] + H+ [cytosol]. Cupper transport via ton system  extracellular, encoded by CCNA_02420 and CCNA_02421.
- Dodecanoate (n-C12:0) [extracellular space] → Dodecanoate (n-C12:0) [periplasm]. Fatty acid (dodecanoate) transport via facilitated irreversible diffusion (extracellular to periplasm), encoded by CCNA_02179. MetaNetX MNXR97211.
- Doxorubicin [periplasm] + H+ [periplasm] → Doxorubicin [extracellular space] + H+ [cytosol]. Doxorubicin transport via TolC system, encoded by CCNA_00850 and CCNA_00851 and CCNA_01379. MetaNetX MNXR97761.
- Fe(III)dicitrate [extracellular space] + H+ [periplasm] → Fe(III)dicitrate [periplasm] + H+ [cytosol]. Ferric-dicitrate transport via ton system (extracellular), encoded by (CCNA_00138 and CCNA_02420 and CCNA_02421) or (CCNA_00138 and CCNA_02421 and CCNA_03340) or (CCNA_01826 and CCNA_03340 and CCNA_03341) or (CCNA_02420 and CCNA_02421 and CCNA_03615). MetaNetX MNXR99509.
- Fe-enterobactin [extracellular space] + H+ [periplasm] → Fe-enterobactin [periplasm] + H+ [cytosol]. Fe-enterobactin transport via ton system (extracellular), encoded by (CCNA_02420 and CCNA_02421) or (CCNA_02421 and CCNA_03340) or (CCNA_03340 and CCNA_03341) or (CCNA_00858 and CCNA_02420 and CCNA_02421) or (CCNA_02421 and CCNA_03340 and CCNA_03444) or (CCNA_03340 and CCNA_03341 and CCNA_03444). MetaNetX MNXR99549.
- Fusidic acid [periplasm] + H+ [periplasm] → Fusidic acid [extracellular space] + H+ [cytosol]. Fusidic acid transport via TolC system, encoded by CCNA_00850 and CCNA_00851 and CCNA_01379. MetaNetX MNXR99718.
- Guanine [extracellular space] ⇌ Guanine [periplasm]. Guanine transport via diffusion (extracellular to periplasm), encoded by CCNA_00201. MetaNetX MNXR100465.
- Hexadecanoate (n-C16:0) [extracellular space] → Hexadecanoate (n-C16:0) [periplasm]. Hexadecanoate transport via facilitated irreversible diffusion (extracellular to periplasm), encoded by CCNA_02179. Rhea 45256, 45257; MetaNetX MNXR99101.
- Hexadecenoate (n-C16:1) [extracellular space] → Hexadecenoate (n-C16:1) [periplasm]. Hexadecenoate transport via facilitated irreversible diffusion (extracellular to periplasm), encoded by CCNA_02179. MetaNetX MNXR99102.
- Isobutyrate [extracellular space] ⇌ Isobutyrate [periplasm]. Isobutyrate transport via diffusion (extracellular to periplasm), encoded by CCNA_00201. MetaNetX MNXR100778.
- L-Cysteate [extracellular space] ⇌ L-Cysteate [periplasm]. L-cysteate transport via ABC system  (extracellular to periplasm), encoded by CCNA_00201. MetaNetX MNXR101035.
- Linoleic acid (all cis C18:2) n-6 [extracellular space] → Linoleic acid (all cis C18:2) n-6 [periplasm]. Linoleic acid  n C182  transport periplasm, encoded by CCNA_02179.
- Nonanoate [extracellular space] → Nonanoate [periplasm]. Nonanoate transport via diffusion  extracellular to periplasm, encoded by CCNA_02179.
- Octadecanoate (n-C18:0) [extracellular space] → Octadecanoate (n-C18:0) [periplasm]. Octadecanoate transport via facilitated irreversible diffusion (extracellular to periplasm), encoded by CCNA_02179. Rhea 39807, 39808; MetaNetX MNXR99109.
- Octadecenoate (n-C18:1) [extracellular space] → Octadecenoate (n-C18:1) [periplasm]. Octadecenoate (n-C18:1) transport via facilitated irreversible diffusion (extracellular to periplasm), encoded by CCNA_02179. Rhea 33655, 33656; MetaNetX MNXR99110.
- Oxalate [extracellular space] ⇌ Oxalate [periplasm]. Oxalate:Formate antiporter (extracellular to periplasm), encoded by CCNA_00201. MetaNetX MNXR102238.
- 10 Phenyldecanoic acid [extracellular space] → 10 Phenyldecanoic acid [periplasm]. 1  Phenyldecanoic acid transport via diffusion  extracellular to periplasm, encoded by CCNA_02179.
- 6 Phenylhexanoic acid [extracellular space] → 6 Phenylhexanoic acid [periplasm]. 6 Phenylhexanoic transport via diffusion  extracellular to periplasm, encoded by CCNA_02179.
- H+ [periplasm] + Protoheme [extracellular space] → H+ [cytosol] + Protoheme [periplasm]. Heme ton dependend transport system  extracellular to periplasm, encoded by CCNA_02277 and CCNA_02420 and CCNA_02421.
- 9 Phenylnonanoic acid [extracellular space] → 9 Phenylnonanoic acid [periplasm]. 9 Phenylnonanoic acid transport via diffusion  extracellular to periplasm, encoded by CCNA_02179.
- 8 Phenyloctanoic acid [extracellular space] → 8 Phenyloctanoic acid [periplasm]. 8 Phenyloctanoic acid transport via diffusion  extracellular to periplasm, encoded by CCNA_02179.
- 5 phenylvaleric acid [extracellular space] → 5 phenylvaleric acid [periplasm]. 5 Phenylvaleric acid transport via diffusion  extracellular to periplasm, encoded by CCNA_02179.
- Pentanoate [extracellular space] ⇌ Pentanoate [periplasm]. Pentanoate transport via diffusion (extracellular to periplasm), encoded by CCNA_00201. MetaNetX MNXR103320.
- Petroselaidic acid [extracellular space] → Petroselaidic acid [periplasm]. 6E  Octadec 6 enoic acid transport via facilitated irreversible diffusion  extracellular to periplasm, encoded by CCNA_02179.
- H+ [periplasm] + Salmochelin-S4-Fe-III [extracellular space] → H+ [cytosol] + Salmochelin-S4-Fe-III [periplasm]. Salmochelin S4 Fe III transport via ton system extracellular, encoded by (CCNA_02420 and CCNA_02421) or (CCNA_01155 and CCNA_02420 and CCNA_02421) or (CCNA_01155 and CCNA_02421 and CCNA_03340) or (CCNA_01738 and CCNA_02420 and CCNA_02421) or (CCNA_01738 and CCNA_02421 and CCNA_03340) or (CCNA_02421 and CCNA_03340 and CCNA_03444) or (CCNA_03340 and CCNA_03341 and CCNA_03444). MetaNetX MNXR104258.
- H+ [periplasm] + Siroheme [extracellular space] → H+ [cytosol] + Siroheme [periplasm]. Siroheme ton dependend transport system  extracellular to periplasm, encoded by CCNA_02277 and CCNA_02420 and CCNA_02421.
- Toluene [extracellular space] ⇌ Toluene [periplasm]. Toluene  outer membrane porin transport, encoded by CCNA_00201. MetaNetX MNXR104917.
- Tetradecanoate (n-C14:0) [extracellular space] → Tetradecanoate (n-C14:0) [periplasm]. Tetradecanoate transport via facilitated irreversible diffusion (extracellular to periplasm), encoded by CCNA_02179. MetaNetX MNXR99092.
- Tetradecenoate (n-C14:1) [extracellular space] → Tetradecenoate (n-C14:1) [periplasm]. Tetradecenoate transport via facilitated irreversible diffusion (extracellular to periplasm), encoded by CCNA_02179. MetaNetX MNXR99096.
- H+ [periplasm] + Tetracycline [periplasm] → H+ [cytosol] + Tetracycline [extracellular space]. Tetracycline transport via TolC system, encoded by (CCNA_00849 and CCNA_00850) or (CCNA_00850 and CCNA_00851 and CCNA_01379) or (CCNA_02404 and CCNA_03808 and CCNA_03809). MetaNetX MNXR104977.
- Vaccenic acid [extracellular space] → Vaccenic acid [periplasm]. Vacenic acid  transport via  extracellular to periplasm, encoded by CCNA_02179.
- Novobiocin [extracellular space] ⇌ Novobiocin [periplasm]. Novobiocin transport via diffusion (extracellular to periplasm), spontaneous (no gene). Rhea 35175, 35176; MetaNetX MNXR102008.
- H+ [periplasm] + Novobiocin [periplasm] → H+ [cytosol] + Novobiocin [extracellular space]. Novobiocin transport via TolC system, encoded by CCNA_00850 and CCNA_00851 and CCNA_01379. MetaNetX MNXR102009.
Boundary reactions, extracellular space, both ways: 2,5-diketo-D-gluconate; 3,4-Dihydroxy-trans-cinnamate; 3-Oxoadipate; 4-aminobenzoyl-glutamate; 4 Oxopentanoate; 6-Hydroxynicotinate; L alaninylhistidine; L alaninylleucine; L alaninylthreonine; L alaninyltryptophan; Ampicillin; Trans-Cinnamate; Coniferol; Creatine cytosol; Glutarate; L glycinylglutamine; L glycinylglutamate; L Glycinylmethionine; Glycylphenylalanine; L glycinylserine; Bicarbonate; L histidinylglycine; L histidinylhistidine; Leucylleucine; M-Xylene; Diphosphate; P-methyltoluene; Trans 4 Hydroxycinnamate.
Boundary reactions, periplasm, both ways: 3 Hydroxy 4 acetylthiobutanoic acid; Indole 3 acetate; 3 hydroxydecanoic acid; 3 Hydroxy 4Z decenic acid; 3 Hydroxydodecanoic acid; 3 Hydroxydodecanoic 5 en acid; 3 Hydroxytetradecanoic acid; 3 hydroxy 5Z tetradecenic acid; 3 hydroxy cis myristol 7 en; 3 hydroxy 5Z 8Z tetradecedienic acid; 3 Hydroxyhexadecanoic acid; 3 Hydroxypentanoic acid; 3 hydroxyhexanoic acid; 3 hydroxyoctanoic acid; 3 Hydroxy 10 phenyldecanoic acid; 3 Hydroxy 5 phenylpentanoic acic; 3 Hydroxy 6 phenylhexanoic acid; 3 Hydroxy 7 phenylheptanoic acid; 3 Hydroxy 8 phenyloctanoic acid.
Boundary reactions, extracellular space, leaves the system: Maltotetraose; Maltose; 2 4 6 Trinitrotoluene.
Boundary reactions, periplasm, leaves the system: Protoheme.

Genes: CCNA_00201, CCNA_02179, CCNA_00849, CCNA_00850, CCNA_00851, CCNA_01379, CCNA_02404, CCNA_03808, CCNA_03809, CCNA_02420, CCNA_02421, CCNA_00138, CCNA_03340, CCNA_01826, CCNA_03341, CCNA_03615, CCNA_00858, CCNA_03444, CCNA_02277, CCNA_01155, CCNA_01738